starch degradation I in Phycisphaera mikurensis
Subsystem of Phycisphaera-mikurensis (paromita98/RECONSTRUCTION-OF-GENOME-SCALE-METABOLIC-MODEL), a genome-scale metabolic model of Phycisphaera mikurensis. It holds 5 reactions and 2 genes.

reaction | equation | compartment | EC | gene rule | PMID
sucrose glucohydrolase | H2O + Sucrose => D-Glucose + D-Fructose | cytosol | 3.2.1.26, 3.2.1.48 | NC_017080_1_1105385_1106281 | -
alpha or beta glcosidase (acting on maltotridecaose) | Maltotridecaose-e0 + 6 H2O => D-Glucose + 6 Maltose | extracellular space | 3.2.1.1 | NC_017080_1_133262_134767 | -
alpha or beta glcosidase (acting on maltooctaose) | 3 H2O + Maltooctaose-e0 => 4 Maltose | extracellular space | 3.2.1.1 | NC_017080_1_133262_134767 | -
alpha or beta glcosidase (acting on maltohexose) | 2 H2O + Maltohexaose-e0 => 3 Maltose | extracellular space | 3.2.1.1 | NC_017080_1_133262_134767 | -
alpha or beta glcosidase (acting on maltoundecaose) | 5 H2O + Maltoundecaose-e0 => D-Glucose + 5 Maltose | extracellular space | 3.2.1.1 | NC_017080_1_133262_134767 | -